Cardiolipin Biosynthesis CL(22:5(7Z,10Z,13Z,16Z,19Z)/20:2(11Z,14Z)/16:0/18:1(9Z)) (SMP0330593)

Organism: Mus musculus
Category: Metabolite Pathway / Metabolic

Description
Cardiolipin (CL) is an important component of the inner mitochondrial membrane where it constitutes about 20% of the total lipid composition. It is essential for the optimal function of numerous enzymes that are involved in mitochondrial energy metabolism (Wikipedia). Cardiolipin biosynthesis occurs mainly in the mitochondria, but there also exists an alternative synthesis route for CDP-diacylglycerol that takes place in the endoplasmic reticulum. This second route may supplement this pathway. All membrane-localized enzymes are coloured dark green in the image. First, dihydroxyacetone phosphate (or glycerone phosphate) from glycolysis is used by the cytosolic enzyme glycerol-3-phosphate dehydrogenase [NAD(+)] to synthesize sn-glycerol 3-phosphate. Second, the mitochondrial outer membrane enzyme glycerol-3-phosphate acyltransferase esterifies an acyl-group to the sn-1 position of sn-glycerol 3-phosphate to form 1-acyl-sn-glycerol 3-phosphate (lysophosphatidic acid or LPA). Third, the enzyme 1-acyl-sn-glycerol-3-phosphate acyltransferase converts LPA into phosphatidic acid (PA or 1,2-diacyl-sn-glycerol 3-phosphate) by esterifying an acyl-group to the sn-2 position of the glycerol backbone. PA is then transferred to the inner mitochondrial membrane to continue cardiolipin synthesis. Fourth, magnesium-dependent phosphatidate cytidylyltransferase catalyzes the conversion of PA into CDP-diacylglycerol. Fifth, CDP-diacylglycerol--glycerol-3-phosphate 3-phosphatidyltransferase synthesizes phosphatidylglycerophosphate (PGP). Sixth, phosphatidylglycerophosphatase and protein-tyrosine phosphatase dephosphorylates PGP to form phosphatidylglycerol (PG). Last, cardiolipin synthase catalyzes the synthesis of cardiolipin by transferring a phosphatidyl group from a second CDP-diacylglycerol to PG. It requires a divalent metal cation cofactor.

References
PMID 3027100, PMID 3755721, PMID 3015943, PMID 1721057, PMID 16682971, PMID 16141072